One subsystem of GCF_009874155.1 (pascalaldo/bigg_models_data), a genome-scale metabolic model of an organism or community that the file does not name: 4 reactions.
The model file names no subsystems; reactions are grouped by the subsystem or pathway that their identifiers have in BiGG, VMH, KEGG or MetaCyc, so a group may be only a fragment of its pathway.

1. DH23t
   2,3-Dihydroxybenzoate [cytosol] + H+ [cytosol] => 2,3-dihydroxybenzoate [extracellular space]

Boundary reactions, cytosol, both ways: Biotin.

Boundary reactions, extracellular space, leaves the system: Hydroxylamine.

Boundary reactions, extracellular space, both ways: Thiamin.

Subsystem: Transport of unknown mechanism